pyrimidine deoxyribonucleotides de novo biosynthesis I in an organism or community that the file does not name
Subsystem of output_orthofinder_from_CFT073 (PaulineGHG/aucomana), a genome-scale metabolic model of an organism or community that the file does not name. It holds 8 reactions and 8 genes.

reaction | equation | compartment | EC | gene rule | PMID
Ribonucleoside-diphosphate reductase 1 | CDP + a reduced thioredoxin => dCDP + an oxidized thioredoxin + H2O | cytosol | - | (LF82_1515) or (LF82_1511) or (LF82_1514) or (LF82_1512) | -
Nucleoside diphosphate kinase | dCDP + ATP => dCTP + ADP | cytosol | - | LF82_1474 | -
Ribonucleoside-diphosphate reductase 1 | UDP + a reduced thioredoxin => dUDP + an oxidized thioredoxin + H2O | cytosol | - | (LF82_1515) or (LF82_1511) or (LF82_1514) or (LF82_1512) | -
Nucleoside diphosphate kinase | dUDP + ATP => dUTP + ADP | cytosol | - | LF82_1474 | -
Deoxyuridine 5'-triphosphate nucleotidohydrolase | dUTP + H2O => H+ + dUMP + diphosphate | cytosol | - | LF82_0534 | -
Thymidylate synthase | a 5,10-methylenetetrahydrofolate + dUMP => dTMP + a 7,8-dihydrofolate | cytosol | - | LF82_2267 | -
Thymidylate kinase | ATP + dTMP => ADP + dTDP | cytosol | - | LF82_2273 | -
Nucleoside diphosphate kinase | dTDP + ATP => dTTP + ADP | cytosol | - | LF82_1474 | -